Pathway: Benzoate degradation - Enterococcus faecalis OG1RF
KEGG pathway efi00362
Organism: Enterococcus faecalis OG1RF (Prokaryotes > Bacteria > Bacilli > Enterococcus)
The steps and any description are KEGG's general ones. This genome's genes are matched to them by orthology.
Class: Metabolism > Xenobiotics biodegradation and metabolism

Reactions
- Catechol => 2-Hydroxymuconate semialdehyde. Catechol + Oxygen <=> 2-Hydroxymuconate semialdehyde (R00816, EC 1.13.11.2). Catalysed by catechol 2,3-dioxygenase: OG1RF_10387, OG1RF_11970.
- 2-Hydroxymuconate <=> gamma-Oxalocrotonate (R03966, EC 5.3.2.6). Catalysed by 4-oxalocrotonate tautomerase: OG1RF_12160.
- Glutaconyl-1-CoA => Crotonoyl-CoA. Glutaconyl-1-CoA <=> Crotonoyl-CoA + CO2 (R03028, EC 1.3.8.6, 7.2.4.5). Catalysed by carboxybiotin decarboxylase: gcdB (OG1RF_12569); glutaconyl-CoA/methylmalonyl-CoA decarboxylase subunit gamma: OG1RF_12570.
- 3-Sulfocatechol => 2-Hydroxymuconate. 3-Sulfocatechol + Oxygen + H2O <=> 2-Hydroxymuconate + Sulfite (R07795, EC 1.13.11.2). Catalysed by catechol 2,3-dioxygenase: OG1RF_10387, OG1RF_11970.

Compounds on the reference map, across all species
Pyruvate; Acetyl-CoA; Oxaloacetate; Acetaldehyde; Catechol; Succinyl-CoA; Phenol; 4-Hydroxybenzoate; Benzoate; 2,3-Dihydroxybenzoate; 3,4-Dihydroxybenzoate; Acetoacetyl-CoA; Benzoyl-CoA; Glutaryl-CoA; Hydroquinone; 3-Hydroxybenzoate; 2-Hydroxy-2,4-pentadienoate; 2,5-Dihydroxybenzoate; 2-Hydroxymuconate semialdehyde; 3-Oxoadipate; Crotonoyl-CoA; Pimeloyl-CoA; (S)-3-Hydroxybutanoyl-CoA; 3-Carboxy-cis,cis-muconate; 2-Carboxy-2,5-dihydro-5-oxofuran-2-acetate; Benzene; 2-Maleylacetate; 3-Oxoadipyl-CoA; Glutaconyl-1-CoA; cis,cis-Muconate; 2-Hydroxymuconate; 4-Methoxybenzoate; Benzene-1,2,4-triol; 4-Hydroxybenzoyl-CoA; gamma-Oxalocrotonate; 2-Oxo-2,3-dihydrofuran-5-acetate; 4-Hydroxy-2-oxopentanoate; 2-Pyrone-4,6-dicarboxylate; 3-Hydroxy-cis,cis-muconate; cis-1,2-Dihydrobenzene-1,2-diol; 4-Carboxy-4-hydroxy-2-oxoadipate; (1E,3E)-4-Hydroxybuta-1,3-diene-1,2,4-tricarboxylate; (1E)-4-Oxobut-1-ene-1,2,4-tricarboxylate; 3-Carboxy-2-hydroxymuconate semialdehyde; 4-Carboxy-2-hydroxymuconate semialdehyde; 3-Carboxy-2,5-dihydro-5-oxofuran-2-acetate; 2-Hydroxy-2-hydropyrone-4,6-dicarboxylate; Parapyruvate; 4-Methylene-2-oxoglutarate; (1R,6S)-1,6-Dihydroxycyclohexa-2,4-diene-1-carboxylate; Cyclohexa-1,5-diene-1-carbonyl-CoA; 2-Aminobenzenesulfonate; 3-Sulfocatechol; 3-Hydroxypimeloyl-CoA; 3-Oxopimeloyl-CoA; 6-Carboxyhex-2-enoyl-CoA; 6-Hydroxycyclohex-1-ene-1-carbonyl-CoA; Cyclohexa-2,5-diene-1-carbonyl-CoA; Cyclohexa-1,4-diene-1-carbonyl-CoA; Cyclohex-1-ene-1-carbonyl-CoA; 2-Hydroxycyclohexane-1-carbonyl-CoA; 2-Oxocyclohexane-1-carbonyl-CoA; 6-Oxocyclohex-1-ene-1-carbonyl-CoA; Cyclohexane-1-carboxylate; Cyclohexane-1-carbonyl-CoA; (S)-5-Oxo-2,5-dihydrofuran-2-acetate
